A KEGG organism pathway
Organism: Amycolatopsis sp. FBCC-B4732 (Prokaryotes > Bacteria > Actinomycetota > Amycolatopsis)
Genes are placed on KEGG's reference pathway by orthology. The organism may not use every step.
Only part of this genome's gene assignments is listed here.

Reactions:
Palmitoyl-CoA => Hexadecanoic acid. Palmitoyl-CoA + H2O <=> CoA + Hexadecanoic acid (R01274, EC 3.1.2.20). Catalysed by acyl-CoA thioesterase II: tesB (MUY14_24105).

Name of this pathway: Biosynthesis of unsaturated fatty acids - Amycolatopsis sp. FBCC-B4732
KEGG pathway aprt01040
Class: Metabolism > Lipid metabolism
